# Viral life cycle - HIV-1 - Enterococcus faecium T110
KEGG pathway eft03250
Organism: Enterococcus faecium T110 (Prokaryotes > Bacteria > Bacilli > Enterococcus)
Projected from a reference pathway through KEGG orthologs, so not all of it need apply to this organism.
Class: Genetic Information Processing > Information processing in viruses

[Genes]
* M395_07970: peptidylprolyl isomerase [K03767; EC 5.2.1.8]
